# Cardiolipin Biosynthesis CL(18:0/18:3(6Z,9Z,12Z)/18:3(6Z,9Z,12Z)/18:3(9Z,12Z,15Z)) (SMP0084622, PW085640)

Organism: Caenorhabditis elegans
Category: Metabolic

## Description
Cardiolipin (CL) is an important component of the inner mitochondrial membrane where it constitutes about 20% of the total lipid composition. It is essential for the optimal function of numerous enzymes that are involved in mitochondrial energy metabolism (Wikipedia). Cardiolipin biosynthesis occurs mainly in the mitochondria, but there also exists an alternative synthesis route for CDP-diacylglycerol that takes place in the endoplasmic reticulum. This second route may supplement this pathway. All membrane-localized enzymes are coloured dark green in the image. First, dihydroxyacetone phosphate (or glycerone phosphate) from glycolysis is used by the cytosolic enzyme glycerol-3-phosphate dehydrogenase [NAD(+)] to synthesize sn-glycerol 3-phosphate. Second, the mitochondrial outer membrane enzyme glycerol-3-phosphate acyltransferase esterifies an acyl-group to the sn-1 position of sn-glycerol 3-phosphate to form 1-acyl-sn-glycerol 3-phosphate (lysophosphatidic acid or LPA). Third, the enzyme 1-acyl-sn-glycerol-3-phosphate acyltransferase converts LPA into phosphatidic acid (PA or 1,2-diacyl-sn-glycerol 3-phosphate) by esterifying an acyl-group to the sn-2 position of the glycerol backbone. PA is then transferred to the inner mitochondrial membrane to continue cardiolipin synthesis. Fourth, magnesium-dependent phosphatidate cytidylyltransferase catalyzes the conversion of PA into CDP-diacylglycerol. Fifth, CDP-diacylglycerol--glycerol-3-phosphate 3-phosphatidyltransferase synthesizes phosphatidylglycerophosphate (PGP). Sixth, phosphatidylglycerophosphatase and protein-tyrosine phosphatase dephosphorylates PGP to form phosphatidylglycerol (PG). Last, cardiolipin synthase catalyzes the synthesis of cardiolipin by transferring a phosphatidyl group from a second CDP-diacylglycerol to PG.

## Reactions
1. NADH + Dihydroxyacetone phosphate + Hydrogen Ion => NAD + Glycerol 3-phosphate; catalysed by Glycerol-3-phosphate dehydrogenase [NAD(+)], cytoplasmic (gpdh-2)
2. Stearoyl-CoA + Glycerol 3-phosphate => Coenzyme A + LPA(18:0/0:0); catalysed by Probable glycerol-3-phosphate acyltransferase, mitochondrial (acl-6)
3. LPA(18:0/0:0) + gamma-Linolenoyl-CoA => Coenzyme A + PA(18:0/18:3(6Z,9Z,12Z)); catalysed by Putative 1-acyl-sn-glycerol-3-phosphate acyltransferase acl-1 (acl-1)
4. Transport: PA(18:0/18:3(6Z,9Z,12Z)) [Mitochondrial Outer Membrane] => PA(18:0/18:3(6Z,9Z,12Z)) [Mitochondrial Inner Membrane]
5. PA(18:0/18:3(6Z,9Z,12Z)) + Cytidine triphosphate => CDP-DG(18:0/18:3(6Z,9Z,12Z)) + Pyrophosphate; catalysed by Phosphatidate cytidylyltransferase (cdgs-1); EC 2.7.7.41
6. CDP-DG(18:0/18:3(6Z,9Z,12Z)) + Glycerol 3-phosphate => Cytidine monophosphate + PGP(18:0/18:3(6Z,9Z,12Z)); catalysed by CDP-diacylglycerol--glycerol-3-phosphate 3-phosphatidyltransferase (pgs-1); EC 2.7.8.5
7. Water + PGP(18:0/18:3(6Z,9Z,12Z)) => Phosphate + PG(18:0/18:3(6Z,9Z,12Z)); catalysed by Uncharacterized protein (F13D11.3)
8. CDP-DG(18:3(6Z,9Z,12Z)/18:3(9Z,12Z,15Z)) + PG(18:0/18:3(6Z,9Z,12Z)) => Cytidine monophosphate + CL(18:0/18:3(6Z,9Z,12Z)/18:3(6Z,9Z,12Z)/18:3(9Z,12Z,15Z)); catalysed by Probable cardiolipin synthase (CMP-forming) (crls-1)

## Linked pathways
Glycolysis via Dihydroxyacetone phosphate

## Proteins
Probable glycerol-3-phosphate dehydrogenase 2 (gpdh-2, P34517); Probable cardiolipin synthase (CMP-forming) (crls-1, O01916); Uncharacterized protein (F13D11.3, Q19388); CDP-diacylglycerol--glycerol-3-phosphate 3-phosphatidyltransferase (pgs-1, Q9BL79); Phosphatidate cytidylyltransferase (cdgs-1, P53439); Putative 1-acyl-sn-glycerol-3-phosphate acyltransferase acl-1 (acl-1, Q93841); Probable glycerol-3-phosphate acyltransferase, mitochondrial (acl-6, Q22949)

## Metabolites
CDP-DG(18:0/18:3(6Z,9Z,12Z)); CDP-DG(18:3(6Z,9Z,12Z)/18:3(9Z,12Z,15Z)); CL(18:0/18:3(6Z,9Z,12Z)/18:3(6Z,9Z,12Z)/18:3(9Z,12Z,15Z)); Coenzyme A; Cytidine monophosphate; Cytidine triphosphate; Dihydroxyacetone phosphate; Glycerol 3-phosphate; Hydrogen Ion; LPA(18:0/0:0); NAD; NADH; PA(18:0/18:3(6Z,9Z,12Z)); PG(18:0/18:3(6Z,9Z,12Z)); PGP(18:0/18:3(6Z,9Z,12Z)); Phosphate; Pyrophosphate; Stearoyl-CoA; Water; gamma-Linolenoyl-CoA